iGC535_HCO3High (cristalzucsd/Nitrosomonaseuropaea): Inorganic Ion Transport and Metabolism
Organism: an organism or community that the file does not name
39 reactions and 28 genes.
The model file names no subsystems; reactions are grouped by the subsystem or pathway that their identifiers have in BiGG, VMH, KEGG or MetaCyc, so a group may be only a fragment of its pathway.

1. O2 transport via diffusion (periplasm)
   O2 [periplasm] <-> O2 [cytosol]
   Genes: none (spontaneous)

2. Copper (Cu +1) ABC transporter (periplasm), EC 3.6.3.54
   ATP [cytosol] + Cu+ [cytosol] + H2O [cytosol] -> ADP [cytosol] + Cu+ [periplasm] + H+ [cytosol] + Phosphate [cytosol]
   Genes: ALW85_RS06320

3. Ferroxidase, EC 1.16.3.1
   4 Fe2+ + 4 H+ + O2 -> 4 Fe3+ + 2 H2O  (periplasm)
   Genes: ALW85_RS04515

4. Iron (III) transport via ABC system (periplasm to cytoplasm), EC 3.6.3.30
   ATP [cytosol] + Fe3+ [periplasm] + H2O [cytosol] -> ADP [cytosol] + Fe3+ [cytosol] + H+ [cytosol] + Phosphate [cytosol]
   Genes: ALW85_RS05365 and ALW85_RS05370 and ALW85_RS03035

5. Molybdate transport via ABC system (periplasm), EC 3.6.3.29
   ATP [cytosol] + H2O [cytosol] + Molybdate [periplasm] -> ADP [cytosol] + H+ [cytosol] + Molybdate [cytosol] + Phosphate [cytosol]
   Genes: ALW85_RS03035 and ALW85_RS03045 and ALW85_RS03040 and ALW85_RS03065

6. Phosphate transport via ABC system (uptake, periplasm), EC 3.6.3.27
   ATP [cytosol] + H2O [cytosol] + Phosphate [periplasm] -> ADP [cytosol] + H+ [cytosol] + 2 Phosphate [cytosol]
   Genes: ALW85_RS05215 and ALW85_RS05220 and ALW85_RS05210 and ALW85_RS02805

7. Selenatenate transport via ABC system (periplasm)
   ATP [cytosol] + H2O [cytosol] + Selenate [periplasm] -> ADP [cytosol] + H+ [cytosol] + Phosphate [cytosol] + Selenate [cytosol]
   Genes: ALW85_RS03040 and ALW85_RS03035 and ALW85_RS03065 and ALW85_RS03045

8. Selenite ABC transporter (periplasm)
   ATP [cytosol] + H2O [cytosol] + Selenite [periplasm] -> ADP [cytosol] + H+ [cytosol] + Phosphate [cytosol] + Selenite [cytosol]
   Genes: ALW85_RS03040 and ALW85_RS03035 and ALW85_RS03065 and ALW85_RS03045

9. Sulfate transport via ABC system (periplasm), EC 3.6.3.25
   ATP [cytosol] + H2O [cytosol] + Sulfate [periplasm] -> ADP [cytosol] + H+ [cytosol] + Phosphate [cytosol] + Sulfate [cytosol]
   Genes: ALW85_RS03035

10. Thiosulfate transport via ABC system (periplasm), EC 3.6.3.25
   ATP [cytosol] + H2O [cytosol] + Thiosulfate [periplasm] -> ADP [cytosol] + H+ [cytosol] + Phosphate [cytosol] + Thiosulfate [cytosol]
   Genes: ALW85_RS03035

11. Cadmium (Cd+2) transport out via proton antiport (periplasm)
   Cadmium [cytosol] + H+ [periplasm] -> Cadmium [periplasm] + H+ [cytosol]
   Genes: ALW85_RS04350

12. Ammonia reversible transport (periplasm)
   Ammonium [periplasm] <-> Ammonium [cytosol]
   Genes: ALW85_RS02365

13. NO transport (diffusion)
   Nitric oxide [periplasm] <-> Nitric oxide [cytosol]

14. Nitrious oxide transport (diffusion)
   Nitrous oxide [periplasm] <-> Nitrous oxide [cytosol]

15. Iron (II) transport via ABC system (periplasm)
   ATP [cytosol] + Fe2+ [periplasm] + H2O [cytosol] -> ADP [cytosol] + Fe2+ [cytosol] + H+ [cytosol] + Phosphate [cytosol]
   Genes: ALW85_RS09740

16. Magnesium (Mg+2) ABC transporter (ubtake, periplasm), EC 3.6.3.2
   ATP [cytosol] + H2O [cytosol] + Magnesium [periplasm] -> ADP [cytosol] + H+ [cytosol] + Magnesium [cytosol] + Phosphate [cytosol]
   Genes: ALW85_RS03245

17. Magnesium (Mg+2) transport in/out via proton antiport (periplasm)
   2 H+ [cytosol] + Magnesium [periplasm] <-> 2 H+ [periplasm] + Magnesium [cytosol]

18. Cadmium (Cd+2) ABC transporter (periplasm), EC 3.6.3.3, 3.6.3.46
   ATP [cytosol] + Cadmium [cytosol] + H2O [cytosol] -> ADP [cytosol] + Cadmium [periplasm] + H+ [cytosol] + Phosphate [cytosol]
   Genes: ALW85_RS06320

19. Sodium transport out via proton antiport (cytoplasm to periplasm)
   H+ [periplasm] + Sodium [cytosol] -> H+ [cytosol] + Sodium [periplasm]
   Genes: ALW85_RS03160

20. Sulfate transport in via proton symport (periplasm to cytoplasm)
   H+ [periplasm] + Sulfate [periplasm] -> H+ [cytosol] + Sulfate [cytosol]

21. Calcium / sodium antiporter (1:1)
   Calcium [cytosol] + Sodium [periplasm] <-> Calcium [periplasm] + Sodium [cytosol]

22. Iron (+2) transport in via permease (no H+)
   Fe2+ [periplasm] -> Fe2+ [cytosol]

23. Magnesium (+2) transport in via diffusion
   Magnesium [periplasm] -> Magnesium [cytosol]
   Genes: ALW85_RS08525

24. Chloride transport out via proton antiport (2:1) (periplasm)
   2 Chloride [periplasm] + H+ [cytosol] -> 2 Chloride [cytosol] + H+ [periplasm]

25. Phosphate reversible transport via symport (periplasm)
   H+ [periplasm] + Phosphate [periplasm] -> H+ [cytosol] + Phosphate [cytosol]
   Genes: ALW85_RS08520

26. Potassium transport in via proton symport (periplasm)
   H+ [periplasm] + Potassium [periplasm] -> H+ [cytosol] + Potassium [cytosol]
   Genes: ALW85_RS09560 and ALW85_RS09565

27. Potassium transport out via proton antiport (periplasm)
   H+ [periplasm] + Potassium [cytosol] -> H+ [cytosol] + Potassium [periplasm]
   Genes: ALW85_RS09900 and ALW85_RS09905 and ALW85_RS09910 and ALW85_RS09915 and ALW85_RS09920 and ALW85_RS09925

28. Potassium ABC transporter (periplasm), EC 3.6.3.10, 3.6.3.12
   ATP [cytosol] + H2O [cytosol] + Potassium [periplasm] -> ADP [cytosol] + H+ [cytosol] + Potassium [cytosol] + Phosphate [cytosol]
   Genes: ALW85_RS06320

29. Cobalt (Co+2) transport out via proton antiport (periplasm)
   Co2+ [cytosol] + H+ [periplasm] -> Co2+ [periplasm] + H+ [cytosol]
   Genes: ALW85_RS04350

30. Cobalt transport in via permease (no H+)
   Co2+ [periplasm] -> Co2+ [cytosol]

31. Cobalt (Co+2) ABC transporter (periplasm)
   ATP [cytosol] + Co2+ [cytosol] + H2O [cytosol] -> ADP [cytosol] + Co2+ [periplasm] + H+ [cytosol] + Phosphate [cytosol]
   Genes: ALW85_RS06320

32. Manganese (Mn+2) transport out via proton antiport (periplasm)
   H+ [periplasm] + Manganese [cytosol] -> H+ [cytosol] + Manganese [periplasm]
   Genes: ALW85_RS04350

33. Manganese transport in via permease (no H+)
   Manganese [periplasm] -> Manganese [cytosol]

34. Zinc (Zn+2) transport out via proton antiport (periplasm)
   H+ [periplasm] + Zinc [cytosol] -> H+ [cytosol] + Zinc [periplasm]
   Genes: ALW85_RS04350

35. Zinc (Zn+2) transport via ABC system (periplasm), EC 3.6.3.5
   ATP [cytosol] + H2O [cytosol] + Zinc [periplasm] -> ADP [cytosol] + H+ [cytosol] + Phosphate [cytosol] + Zinc [cytosol]
   Genes: ALW85_RS03840

36. Zinc (Zn+2) ABC transporter, efflux (periplasm), EC 3.6.3.5
   ATP [cytosol] + H2O [cytosol] + Zinc [cytosol] -> ADP [cytosol] + H+ [cytosol] + Phosphate [cytosol] + Zinc [periplasm]
   Genes: ALW85_RS06320

37. Zinc transport in via permease (no H+)
   Zinc [periplasm] -> Zinc [cytosol]

38. Copper (Cu+2) ABC transporter (periplasm), EC 3.6.3, 3.6.3.4
   ATP [cytosol] + Copper [cytosol] + H2O [cytosol] -> ADP [cytosol] + Copper [periplasm] + H+ [cytosol] + Phosphate [cytosol]
   Genes: ALW85_RS06320

39. Copper transport in via permease (no H+)
   Copper [periplasm] -> Copper [cytosol]